361854.0 (lanl/friendlyNets): Lysine biosynthesis
Organism: Bifidobacterium parmae
12 reactions and 9 genes.
The model file names no subsystems; reactions are grouped by the subsystem or pathway that their identifiers have in BiGG, VMH, KEGG or MetaCyc, so a group may be only a fragment of its pathway.

reaction | equation | compartment | EC | gene rule | PMID
rxn03087_c0: N-Succinyl-L-2,6-diaminoheptanedioate:2-oxoglutarate amino-transferase | N-Succinyl-L-2,6-diaminopimelate + 2-Oxoglutarate <-> N-Succinyl-L-2-amino-6-oxopimelate + L-Glutamate | cytosol | 2.6.1.17 | WP_101622574.1 | -
rxn01973_c0: N-Succinyl-LL-2,6-diaminoheptanedioate amidohydrolase | H2O + N-Succinyl-L-2,6-diaminopimelate <-> Succinate + LL-2,6-Diaminopimelate | cytosol | 3.5.1.18 | WP_101621778.1 or WP_101621651.1 | -
rxn01974_c0: LL-2,6-Diaminoheptanedioate 2-epimerase | LL-2,6-Diaminopimelate <-> meso-2,6-Diaminopimelate | cytosol | 5.1.1.7 | WP_101622453.1 | -
rxn00313_c0: meso-2,6-diaminoheptanedioate carboxy-lyase (L-lysine-forming) | H+ + meso-2,6-Diaminopimelate -> CO2 + L-Lysine | cytosol | 4.1.1.20 | WP_243394288.1 | -
rxn02011_c0: UDP-N-acetylmuramoyl-L-alanyl-D-glutamate:(L)-meso-2,6-diaminoheptanedioate gamma-ligase (ADP-forming) | ATP + meso-2,6-Diaminopimelate + UDP-N-acetylmuramoyl-L-alanyl-D-glutamate -> ADP + Phosphate + H+ + UDP-N-acetylmuramoyl-L-alanyl-D-gamma-glutamyl-meso-2-6-diaminopimelate | cytosol | 6.3.2.13 | - | -
rxn03164_c0: UDP-N-acetylmuramoyl-L-alanyl-D-glutamyl-meso-2,6-diaminoheptanedioate:D-alanyl-D-alanine ligase(ADP-forming) | UDP-N-acetylmuramoyl-L-alanyl-D-gamma-glutamyl-meso-2-6-diaminopimelate + ATP + Ala-Ala -> ADP + Phosphate + H+ + UDP-N-acetylmuramoyl-L-alanyl-D-glutamyl-6-carboxy-L-lysyl-D-alanyl- D-alanine | cytosol | 6.3.2.10, 6.3.2.15 | WP_101622636.1 | -
rxn40037_c0: L-aspartate-4-semialdehyde hydro-lyase [adding pyruvate and cyclizing; (2S,4S)-4-hydroxy-2,3,4,5-tetrahydrodipicolinate-forming] | Pyruvate + L-Aspartate4-semialdehyde <-> (2S,4S)-4-Hydroxy-2,3,4,5-tetrahydrodipicolinate + H2O + H+ | cytosol | 4.3.3.7 | WP_101622539.1 | -
rxn39452_c0: 2,3,4,5-tetrahydrodipicolinate:NADP+ 4-oxidoreductase | H2O + NADP + tetrahydrodipicolinate <-> NADPH + H+ + (2S,4S)-4-Hydroxy-2,3,4,5-tetrahydrodipicolinate | cytosol | - | WP_101622540.1 | -
rxn39451_c0: 2,3,4,5-tetrahydrodipicolinate:NAD+ 4-oxidoreductase | H2O + NAD + tetrahydrodipicolinate <-> NADH + H+ + (2S,4S)-4-Hydroxy-2,3,4,5-tetrahydrodipicolinate | cytosol | 1.17.1.8 | WP_101622540.1 | -
rxn03012_c0: rxn03012 | L-2-Amino-6-oxopimelate -> H2O + H+ + tetrahydrodipicolinate | cytosol | 3.5.99.- | - | -
rxn03031_c0: Succinyl-CoA:2,3,4,5-tetrahydropyridine-2,6-dicarboxylate N-succinyltransferase | tetrahydrodipicolinate + H2O + Succinyl-CoA -> CoA + N-Succinyl-L-2-amino-6-oxopimelate | cytosol | 2.3.1.117 | WP_101621435.1 | -
rxn02929_c0: 2,3,4,5-Tetrahydrodipicolinate:NADP+ oxidoreductase | NADP + tetrahydrodipicolinate <-> NADPH + H+ + Dihydrodipicolinate | cytosol | 1.3.1.26 | WP_101622540.1 | -